SRR9219953.asm1 (Gibbons-Lab/2021_microbiome_course_data), a genome-scale metabolic model of an organism or community that the file does not name: subsystems with one or two reactions
The model file names no subsystems; reactions are grouped by the subsystem or pathway that their identifiers have in BiGG, VMH, KEGG or MetaCyc, so a group may be only a fragment of its pathway.

1. 1,3-propanediol dehydrogenase
   H+ + L-Lactaldehyde + Nicotinamide adenine dinucleotide phosphate - reduced <-> 1,3-Propanediol + Nicotinamide adenine dinucleotide phosphate  (cytosol)
   Genes: k141_47_259
Subsystem: Alternate Carbon

1. 2-dehydropantoate formaldehyde-lyase (3-methyl-2-oxobutanoate-forming), EC 2.1.2.11, 4.1.2.12
   2-Dehydropantoate <-> 3-Methyl-2-oxobutanoate + Formaldehyde  (cytosol)
   Genes: k141_18_221
2. Pantoate---beta-alanine ligase, EC 6.3.2.1
   Beta-Alanine + ATP + (R)-Pantoate -> AMP + H+ + (R)-Pantothenate + Diphosphate  (cytosol)
   Genes: k141_18_220
Subsystem: Pantothenate and CoA biosynthesis

1. 2 succinyl 6 hydroxy 2 4 cyclohexadiene 1 carboxylate synthase, EC 2.2.1.9, 2.5.1.64, 4.1.1.71, 4.1.3.-, 4.2.99.20
   2-Oxoglutarate + H+ + Isochorismate <-> 2-Succinyl-6-hydroxy-2,4-cyclohexadiene-1-carboxylate + CO2 + Pyruvate  (cytosol)
   Genes: k141_46_33
2. R05611
   All-trans-Heptaprenyl diphosphate + Isopentenyl diphosphate -> All-trans-Octaprenyl diphosphate + Diphosphate  (cytosol)
   Genes: k141_47_83
Subsystem: Ubiquinone and other terpenoid-quinone biosynthesis

1. 3-Aminopropanoate 2-oxoglutarate aminotransferase
   2-Oxoglutarate + Beta-Alanine <-> L-Glutamate + Malonate semialdehyde  (cytosol)
   Genes: k141_84_30
Subsystem: Alanine, aspartate and glutamate metabolism

1. 3-oxoadipyl-CoA thiolase, EC 2.3.1.16, 2.3.1.174
   Coenzyme A + 3-Oxoadipyl-CoA -> Acetyl-CoA + Succinyl-CoA  (cytosol)
   Genes: k141_19_6 or k141_84_237
Subsystem: Benzoate degradation

1. 4-Aminobutyraldehyde:NAD+ oxidoreductase, EC 1.2.1.3
   4-Aminobutanal + H2O + Nicotinamide adenine dinucleotide phosphate <-> 4-Aminobutanoate + 2 H+ + Nicotinamide adenine dinucleotide phosphate - reduced  (cytosol)
   Genes: k141_112_248 or k141_79_172 or k141_95_58
Subsystem: Urea cycle and metabolism of amino groups

1. 4 hydroxy benzyl alcohol dehydrogenase
   4-Hydroxy-benzyl alcohol + Nicotinamide adenine dinucleotide <-> 4-Hydroxybenzaldehyde + H+ + Nicotinamide adenine dinucleotide - reduced  (cytosol)
Subsystem: Cofactor and Prosthetic Group Biosynthesis, Thiamine Metabolism

1. 6 aminopenicillanic acid transport via outer membrane porin
   6 Aminopenicillanic acid [extracellular space] <-> 6 Aminopenicillanic acid [periplasm]
   Genes: k141_111_18 or k141_48_224 or k141_95_672 or k141_95_73
2. Penicillin transport via outer membrane porin
   Penicillin G C16H18N2O4S [extracellular space] <-> Penicillin G C16H18N2O4S [periplasm]
   Genes: k141_111_18 or k141_48_224 or k141_95_672 or k141_95_73
Subsystem: penicillin breakdown

1. Acetoacetyl CoA reductase, EC 1.1.1.36
   Acetoacetyl-CoA + H+ + Nicotinamide adenine dinucleotide phosphate - reduced <-> (R)-3-Hydroxybutyryl-CoA + Nicotinamide adenine dinucleotide phosphate  (cytosol)
   Genes: k141_104_4
Subsystem: PHB byosynthesis

1. Phosphoacetylglucosamine mutase, EC 5.4.2.3
   N-Acetyl-D-glucosamine 6-phosphate <-> N-Acetyl-D-glucosamine 1-phosphate  (cytosol)
   Genes: k141_47_94
Subsystem: Aminosugars metabolism

1. Acetolactate synthase (step 1)
   H+ + Pyruvate + Thiamine diphosphate -> 2-(alpha-Hydroxyethyl)thiamine diphosphate + CO2  (cytosol)
Subsystem: Glycolysis/Gluconeogensis/Butanoate metabolism

1. Acetolactate synthase (step 2)
   2-(alpha-Hydroxyethyl)thiamine diphosphate + Pyruvate -> (S)-2-Acetolactate + Thiamine diphosphate  (cytosol)
   Genes: k141_18_162 or k141_18_163 or k141_18_200
Subsystem: Amino acid metabolism: Valine, Leucine and Isoleucine biosynthesis

1. Acetoin dehydrogenase
   R Acetoin + Coenzyme A + Nicotinamide adenine dinucleotide -> Acetaldehyde + Acetyl-CoA + H+ + Nicotinamide adenine dinucleotide - reduced  (cytosol)
   Genes: k141_18_202 or k141_95_908
Subsystem: Alternate Carbon, Butanediol Metabolism

1. MNXR85327, EC 3.5.1.90
   Adenosyl cobinamide + H2O <-> Adenosyl-cobyric acid + 1-Aminopropan-2-ol  (cytosol)
Subsystem: Vitamins & Cofactor Biosynthesis

1. 4 amino 5 hydroxymethyl 2 methylpyrimidine synthetase
   5-amino-1-(5-phospho-D-ribosyl)imidazole + H2O -> 4-Amino-5-hydroxymethyl-2-methylpyrimidine + Glycolaldehyde + 0.5 O2 + Phosphate  (cytosol)
   Genes: k141_76_15
2. Biotin synthase, EC 2.8.1.6
   Dethiobiotin + 2 Sulfur -> Biotin + Hydrogen sulfide  (cytosol)
   Genes: k141_95_829
Subsystem: Coenzymes and prosthetic groups

1. Phosphoribosylaminoimidazole carboxylase, EC 4.1.1.21
   5-amino-1-(5-phospho-D-ribosyl)imidazole + CO2 <-> 5-amino-1-(5-phospho-D-ribosyl)imidazole-4-carboxylate + H+  (cytosol)
   Genes: k141_95_1046 or (k141_95_1046 and k141_95_1047)
Subsystem: IMP Biosynthesis

1. Branched-chain-amino-acid transaminase
   (S)-3-Methyl-2-oxopentanoate + L-Glutamate <-> 2-Oxoglutarate + L-Isoleucine  (cytosol)
   Genes: k141_19_94
2. D-alanine transaminase, EC 2.6.1.21
   2-Oxoglutarate + D-Alanine <-> D-Glutamate + Pyruvate  (cytosol)
   Genes: k141_19_94 or k141_84_138
Subsystem: Stickland Reaction

1. S-adenosylmethione:2-demthylmenaquinone methyltransferase (menaquinone 8)
   2-Demethylmenaquinone 8 + S-Adenosyl-L-methionine + H+ -> S-Adenosyl-L-homocysteine + Menaquinol 8  (cytosol)
   Genes: k141_19_16
Subsystem: Ubiquinone Biosynthesis

1. Nalpha-(beta-alanyl)-L-histidine hydrolase IR
   L-Carnosine + H2O -> Beta-Alanine + L-Histidine  (cytosol)
   Genes: k141_48_228
2. B alanine pyruvate aminotransferase, EC 2.6.1.18
   Beta-Alanine + Pyruvate <-> L-Alanine + Malonate semialdehyde  (cytosol)
   Genes: k141_95_830
Subsystem: beta-Alanine metabolism

1. ATP:pantetheine-4'-phosphate adenylyltransferase, EC 2.7.7.3
   ATP + H+ + Pantetheine 4'-phosphate -> Dephospho-CoA + Diphosphate  (cytosol)
   Genes: k141_79_127
Subsystem: Cofactor and Prosthetic Group Biosynthesis, Pantothenate and CoA Biosynthesis

1. Arginase, EC 3.5.3.1
   L-Arginine + H2O -> Ornithine + Urea  (cytosol)
   Genes: k141_84_311
Subsystem: Urea cycle/amino group metabolism

1. Arginine/ornithine antiporter
   L-Arginine [extracellular space] + Ornithine [cytosol] <-> L-Arginine [cytosol] + Ornithine [extracellular space]
   Genes: k141_112_66
Subsystem: ARG transport

1. DABA aminotransferase
   L-2,4-Diaminobutanoate + 2-Oxoglutarate + H+ <-> L-Aspartate 4-semialdehyde + L-Glutamate  (cytosol)
2. L aspartate semialdehyde dehydrogenase  NADP
   L-Aspartate 4-semialdehyde + H2O + Nicotinamide adenine dinucleotide phosphate -> L-Aspartate + 2 H+ + Nicotinamide adenine dinucleotide phosphate - reduced  (cytosol)
   Genes: k141_84_29
Subsystem: Alternate Carbon and Nitrogen source, Ectoine Metabolism

1. Catalase, EC 1.11.1.21, 1.11.1.6
   2 Hydrogen peroxide -> 2 H2O + O2  (cytosol)
   Genes: k141_112_234 or k141_45_27
2. Superoxide dismutase, EC 1.15.1.1
   2 H+ + 2 Superoxide anion -> Hydrogen peroxide + O2  (cytosol)
   Genes: k141_112_117 or k141_45_62
Subsystem: ROS Detoxification

1. CDAPPA HP, EC 3.6.1.26
   CDP-Diacylglycerol Hp specific + H2O -> CMP + 2 H+ + Phosphatidic acid Hp specific  (cytosol)
   Genes: k141_45_53
2. DASYN HP, EC 2.7.7.41
   CTP + H+ + Phosphatidic acid Hp specific <-> CDP-Diacylglycerol Hp specific + Diphosphate  (cytosol)
   Genes: k141_18_265
Subsystem: Glycerolipid Synthesis

1. Choline dehydrogenase  FAD dependent, EC 1.1.99.1
   Choline + Flavin adenine dinucleotide oxidized -> Betaine aldehyde + Flavin adenine dinucleotide reduced  (cytosol)
   Genes: k141_95_918
Subsystem: Other function

1. MNXR26399
   Carbon monoxide + 2 Oxidized ferredoxin + H2O <-> CO2 + 2 Reduced ferredoxin + 2 H+  (cytosol)
   Genes: k141_84_240 and k141_84_242
Subsystem: Carbon metabolism

1. Cyanide sulfurtransferase, EC 2.8.1.1
   Hydrogen cyanide + Thiosulfate -> H+ + Sulfite + Thiocyanate  (cytosol)
   Genes: k141_112_259 or k141_41_103 or k141_53_134 or k141_84_36
2. 3-Mercaptopyruvate:Cyanide Sulfurtransferase
   Mercaptopyruvate + Sulfite -> Pyruvate + Thiosulfate  (cytosol)
   Genes: k141_112_259
Subsystem: Sulfite metabolism

1. Cytochrome c reductase  pqq dependent
   2 Ferricytochrome c C42H52FeN8O6S2 [cytosol] + Reduced pyrroloquinoline-quinone [periplasm] -> 2 Ferrocytochrome c C42H53FeN8O6S2 [cytosol] + Pyrroloquinoline-quinone [periplasm]
2. PhenylethylalcoholPQQ oxidoreductase
   Phenylethyl alcohol + Pyrroloquinoline-quinone + H+ -> Phenylacetaldehyde + Reduced pyrroloquinoline-quinone  (periplasm)
   Genes: k141_18_210
Subsystem: Aromatic Compounds Degradation, Phenylacetyl CoA Catabolom

1. DHORD3, EC 1.3.3.1
   (S)-Dihydroorotate + Menaquinone 6 -> Menaquinol 6 + Orotate  (cytosol)
   Genes: k141_95_606
Subsystem: UTP/CTP de novo Synthesis

1. 2 5 diketo D gluconate reductase
   2,5-diketo-D-gluconate + H+ + Nicotinamide adenine dinucleotide phosphate - reduced -> 2-Dehydro-D-gluconate + Nicotinamide adenine dinucleotide phosphate  (cytosol)
   Genes: k141_48_295
Subsystem: Alternate Carbon, Ascorbate and Aldarate Metabolism

1. Enolase-phosphatase E1, EC 3.1.3.77
   2,3-diketo-5-methylthio-1-phosphopentane + H2O -> 1,2-Dihydroxy-5-(methylthio)pent-1-en-3-one + Phosphate  (cytosol)
Subsystem: Methionine Salvage

1. Formate dehydrogenase, EC 1.2.1.2
   Formate + Nicotinamide adenine dinucleotide -> CO2 + Nicotinamide adenine dinucleotide - reduced  (cytosol)
   Genes: k141_112_7 or k141_45_74 or k141_48_172 or k141_59_50 or k141_84_86 or (k141_112_7 and k141_45_72) or (k141_45_74 and k141_45_75 and k141_45_76 and k141_45_77)
Subsystem: Methane metabolism

1. Ferredoxin---NADP+ reductase, EC 1.18.1.2
   2 Reduced ferredoxin + H+ + Nicotinamide adenine dinucleotide phosphate <-> 2 Oxidized ferredoxin + Nicotinamide adenine dinucleotide phosphate - reduced  (cytosol)
   Genes: k141_95_910 or (k141_95_604 and k141_95_910)
Subsystem: Photosynthesis

1. Farnesyltranstransferase, EC 2.5.1.29
   Farnesyl diphosphate + Isopentenyl diphosphate -> Geranylgeranyl diphosphate + Diphosphate  (cytosol)
   Genes: k141_18_263 or k141_47_83 or k141_48_82
Subsystem: Cholesterol metabolism

1. D-glucarate transport via proton symport, reversible
   D-Glucarate [extracellular space] + H+ [extracellular space] -> D-Glucarate [cytosol] + H+ [cytosol]
   Genes: k141_84_155
2. 4-aminobutyrate/glutamate antiport
   4-Aminobutanoate [cytosol] + L-Glutamate [extracellular space] <-> 4-Aminobutanoate [extracellular space] + L-Glutamate [cytosol]
   Genes: k141_95_2
Subsystem: Putative Transporters

1. Glucan hydrolysis by beta-1,4- and beta-1,3 glucosidase
   Beta-1,3/1,4-glucan (Barley, n=4, Glc beta1->3,4 Glc) + 3 H2O -> 4 D-Glucose  (cytosol)
   Genes: k141_111_100
2. Glucan hydrolysis by beta-1,4- and beta-1,3 glucosidase
   Beta-1,3/1,4-glucan (Barley, n=6, Glc beta1->3,4 Glc) + 5 H2O -> 6 D-Glucose  (cytosol)
   Genes: k141_111_100
Subsystem: Glucan Metabolism

1. Glyoxalase I; Ni-dependent, EC 4.4.1.5
   (R)-S-Lactoylglutathione <-> Reduced glutathione + Methylglyoxal  (cytosol)
   Genes: k141_112_113
Subsystem: Calvin cycle/Pentose phosphate pathway

1. Bidirectional [NiFe] Hydrogenase, EC 1.12.1.3, 1.12.1.5
   H+ + Nicotinamide adenine dinucleotide phosphate - reduced <-> Hydrogen + Nicotinamide adenine dinucleotide phosphate  (cytosol)
   Genes: k141_46_49 and k141_95_579
Subsystem: Hydrogen production

1. Trans-hexaprenyltranstransferase, EC 2.5.1.-
   All trans Hexaprenyl diphosphate + Isopentenyl diphosphate -> All-trans-Heptaprenyl diphosphate + Diphosphate  (cytosol)
   Genes: k141_47_83
Subsystem: Teichoic acid biosynthesis

1. Isocitrate dehydrogenase (NAD), EC 1.1.1.286, 1.1.1.41
   Isocitrate + Nicotinamide adenine dinucleotide <-> 2-Oxoglutarate + CO2 + Nicotinamide adenine dinucleotide - reduced  (cytosol)
   Genes: k141_95_434
Subsystem: Citrate cycle (TCA cycle)

1. B-ketoacyl synthetase (palmitate, n-C16:0), EC 2.3.1.41, 2.3.1.85
   Acetyl-CoA + 20 H+ + 7 Malonyl CoA + 14 Nicotinamide adenine dinucleotide phosphate - reduced -> 7 CO2 + 8 Coenzyme A + 6 H2O + Hexadecanoate (n-C16:0) + 14 Nicotinamide adenine dinucleotide phosphate  (cytosol)
   Genes: k141_105_11 or (k141_95_475 and k141_95_479) or (k141_95_129 and k141_95_475 and k141_95_477 and k141_95_478) or (k141_112_81 and k141_18_270 and k141_95_475 and k141_95_477 and k141_95_478 and k141_95_479)
Subsystem: Fatty acid elongation

1. R00457
   2-Oxoglutarate + L-Lysine <-> L 2 Aminoadipate 6 semialdehyde + L-Glutamate  (cytosol)
Subsystem: L-alpha-aminoadipic acid (L-AAA) biosynthesis

1. Laminaribiase
   H2O + Laminaribiose -> 2 D-Glucose  (cytosol)
   Genes: k141_111_100
Subsystem: Laminarine Metabolism

1. MCBTS3
   ATP + (R)-3-Hydroxybutanoate + 2 L-Lysine + 2 Nicotinamide adenine dinucleotide phosphate + 3.5 O2 + Octanoyl-CoA (n-C8:0CoA) + Salicylate + L-Serine -> ADP + Carboxymycobactin T (R=8 carbon, final carbon is carboxyl group) + CO2 + Coenzyme A + 5 H2O + 2 H+ + 2 Nicotinamide adenine dinucleotide phosphate - reduced + Phosphate  (cytosol)
   Genes: k141_105_10 and k141_105_11 and k141_105_14 and k141_95_1004
Subsystem: Membrane Metabolism

1. 2-C-methyl-D-erythritol 4-phosphate cytidylyltransferase
   2-C-methyl-D-erythritol 4-phosphate + CTP + H+ -> 4-(cytidine 5'-diphospho)-2-C-methyl-D-erythritol + Diphosphate  (cytosol)
   Genes: k141_84_115
Subsystem: Cofactor and Prosthetic Group Biosynthesis, Terpenoid backbone biosynthesis

1. Methylmalonate-semialdehyde dehydrogenase (propanol), EC 1.2.1.87
   Coenzyme A + Nicotinamide adenine dinucleotide + Propanal -> H+ + Nicotinamide adenine dinucleotide - reduced + Propanoyl-CoA  (cytosol)
   Genes: k141_48_141 or k141_53_74
Subsystem: 1 2 Propanediol Catabolism

1. Methylmalonate-semialdehyde dehydrogenase (malonic semialdehyde), EC 1.2.1.18, 1.2.1.27
   Coenzyme A + Malonate semialdehyde + Nicotinamide adenine dinucleotide -> Acetyl-CoA + CO2 + Nicotinamide adenine dinucleotide - reduced  (cytosol)
   Genes: k141_53_74
Subsystem: Inositol Metabolism

1. Mannitol dehydrogenase (fructose), EC 1.1.1.11, 1.1.1.67
   D-Mannitol + Nicotinamide adenine dinucleotide -> D-Fructose + H+ + Nicotinamide adenine dinucleotide - reduced  (cytosol)
   Genes: k141_112_276
2. Mannitol dehydrogenase, EC 1.1.1.255
   D-Mannitol + Nicotinamide adenine dinucleotide <-> H+ + D-Mannose + Nicotinamide adenine dinucleotide - reduced  (cytosol)
   Genes: k141_112_276
Subsystem: Mannitol Metabolism

1. 5, 10 methylenetetrahydrofolate reductase NADPH, EC 1.5.1.20
   2 H+ + 5,10-Methylenetetrahydrofolate + Nicotinamide adenine dinucleotide phosphate - reduced -> 5-Methyltetrahydrofolate + Nicotinamide adenine dinucleotide phosphate  (cytosol)
   Genes: k141_59_139
Subsystem: Cofactor biosynthesis: Folate biosynthesis

1. NAR_syn_2
   Reduced ferredoxin + 2 H+ + Nitrate -> Oxidized ferredoxin + H2O + Nitrite  (cytosol)
   Genes: k141_112_48
2. NTRARz
   Nitrate + Reduced thioredoxin -> H2O + Nitrite + Oxidized thioredoxin  (cytosol)
   Genes: k141_95_984
Subsystem: Nitrite metabolism

1. Ammomnium proton dissociation
   H+ + Ammonia <-> Ammonium  (cytosol)
   Genes: none (spontaneous)
Subsystem: Other

1. Nitrate transport, extracellular
   Nitrate [extracellular space] <-> Nitrate [cytosol]
   Genes: k141_46_14
Subsystem: NO3 transport

1. Nucleoside-triphosphatase (ATP), EC 3.6.1.15, 3.6.1.3, 3.6.1.5, 3.6.1.8, 3.6.3.1, 3.6.3.10, 3.6.3.11, 3.6.3.12, 3.6.3.14, 3.6.3.15, 3.6.3.16, 3.6.3.17, 3.6.3.18, 3.6.3.19, 3.6.3.2, 3.6.3.20, 3.6.3.21, 3.6.3.22, 3.6.3.23, 3.6.3.24, 3.6.3.25, 3.6.3.26, 3.6.3.27, 3.6.3.28, 3.6.3.29, 3.6.3.3, 3.6.3.30, 3.6.3.31, 3.6.3.32, 3.6.3.33, 3.6.3.34, 3.6.3.35, 3.6.3.36, 3.6.3.37, 3.6.3.38, 3.6.3.39, 3.6.3.4, 3.6.3.40, 3.6.3.41, 3.6.3.42, 3.6.3.43, 3.6.3.44, 3.6.3.46, 3.6.3.47, 3.6.3.48, 3.6.3.49, 3.6.3.5, 3.6.3.50, 3.6.3.51, 3.6.3.52, 3.6.3.53, 3.6.3.54, 3.6.3.6, 3.6.3.7, 3.6.3.8, 3.6.3.9, 3.6.4.1, 3.6.4.10, 3.6.4.11, 3.6.4.12, 3.6.4.13, 3.6.4.2, 3.6.4.3, 3.6.4.4, 3.6.4.5, 3.6.4.6, 3.6.4.7, 3.6.4.8, 3.6.4.9
   ATP + H2O -> ADP + H+ + Phosphate  (cytosol)
   Genes: k141_104_90 or k141_95_944
2. ATP maintenance requirement, EC 3.6.1.15, 3.6.1.3, 3.6.1.5
   ATP + H2O -> ADP + H+ + Phosphate  (cytosol)
Subsystem: Biomass and maintenance functions

1. PC2DHG
   Dihydrosirohydrochlorin + Nicotinamide adenine dinucleotide phosphate -> H+ + Nicotinamide adenine dinucleotide phosphate - reduced + Sirohydrochlorin  (cytosol)
   Genes: k141_41_153
Subsystem: Porphyrin and chlorophyll metabolism

1. Pyruvate dehydrogenase (lipoamide), EC 1.2.4.1
   H+ + Lipoamide + Pyruvate -> S-Acetyldihydrolipoamide + CO2  (cytosol)
   Genes: k141_18_200 or (k141_18_200 and k141_95_872) or (k141_18_200 and k141_48_185 and k141_95_872)
2. Pyruvate dehydrogenase (dihydrolipoamide) reversible, EC 2.3.1.12, 2.3.1.168
   S-Acetyldihydrolipoamide + Coenzyme A <-> Acetyl-CoA + Dihydrolipoamide  (cytosol)
   Genes: k141_18_201 or k141_59_89 or k141_95_872
Subsystem: Gluconeogenesis

1. Phosphoenolpyruvate carboxylase
   Bicarbonate + Phosphoenolpyruvate -> Oxaloacetate + Phosphate  (cytosol)
   Genes: k141_45_14
Subsystem: Pyruvate metabolism/TCA Reactions

1. PHCHGS
   L 1 Pyrroline 3 hydroxy 5 carboxylate + H2O + H+ <-> L 4 Hydroxyglutamate semialdehyde  (cytosol)
Subsystem: Glyoxylate Biosynthesis

1. L Phenylalanine tetrahydrobiopterinoxygen oxidoreductase  Tetrahydromonapterin
   O2 + L-Phenylalanine + Tetrahydromonapterin -> Dihydromonapterin + H2O + L-Tyrosine  (cytosol)
Subsystem: Aromatic Compounds Degradation, Homogentisate pathway

1. PHNO
   H2O + Nicotinamide adenine dinucleotide + Phosphonate <-> 3 H+ + Nicotinamide adenine dinucleotide - reduced + Phosphate  (cytosol)
   Genes: k141_59_28 or k141_59_29
Subsystem: Phosphonate and phosphate metabolism

1. 4'-Phosphopantothenate:L-cysteine ligase, EC 6.3.2.5
   D-4'-Phosphopantothenate + ATP + L-Cysteine -> N-((R)-4-Phosphopantothenoyl)-L-cysteine + AMP + H+ + Diphosphate  (cytosol)
   Genes: k141_79_122
Subsystem: CoA Biosynthesis

1. Pseudouridylate synthase
   Alpha-D-Ribose 5-phosphate + Uracil -> H2O + Pseudouridine 5 phosphate  (cytosol)
   Genes: k141_84_3 or k141_95_484
Subsystem: Translation

1. Pyridoxine oxidase, EC 1.1.3.12, 1.4.3.5
   O2 + Pyridoxine -> Hydrogen peroxide + Pyridoxal  (cytosol)
   Genes: k141_48_173
2. Pyridoxine:NADP+ 4-oxidoreductase, EC 1.1.1.65
   H+ + Nicotinamide adenine dinucleotide phosphate - reduced + Pyridoxal -> Nicotinamide adenine dinucleotide phosphate + Pyridoxine  (cytosol)
   Genes: k141_112_273 or k141_48_84
Subsystem: Vitamin B6 metabolism

1. Raffinose hydrolyzing enzyme, EC 3.2.1.26
   H2O + Raffinose -> D-Fructose + Melibiose  (cytosol)
   Genes: k141_84_141
Subsystem: Raffinose Metabolism

1. Salicylate synthase, EC 4.2.99.21
   Isochorismate -> Pyruvate + Salicylate  (cytosol)
   Genes: k141_105_5
Subsystem: siderophore biosynthesis

1. Superoxide dismutase, EC 1.15.1.1
   2 H+ + 2 Superoxide anion -> Hydrogen peroxide + O2  (periplasm)
   Genes: k141_112_108
Subsystem: superoxide radicals degradation

1. Sucrose phosphate synthase, EC 2.4.1.14
   D-Fructose 6-phosphate + UDPglucose -> H+ + Sucrose 6-phosphate + UDP  (cytosol)
   Genes: k141_116_2
Subsystem: Glycogen and sucrose metabolism

1. Succinate:fumarate antiporter
   Fumarate [extracellular space] + Succinate [cytosol] <-> Fumarate [cytosol] + Succinate [extracellular space]
   Genes: k141_104_113
Subsystem: FUM transport

1. Ferredoxin-sulfite reductase, EC 1.8.7.1
   6 Reduced ferredoxin + 8 H+ + Sulfite -> 6 Oxidized ferredoxin + 3 H2O + Hydrogen sulfide  (cytosol)
   Genes: k141_84_125
Subsystem: Sulfur Cysteine and methionine metabolism

1. UDP-N-acetyl-D-glucosamine 2-epimerase (Hydrolysis), EC 3.2.1.183, 5.1.3.14, 5.1.3.7
   H2O + UDP-N-acetyl-D-glucosamine <-> N-Acetyl-D-mannosamine + H+ + UDP  (cytosol)
   Genes: k141_111_185 or k141_19_81
2. UDP-N-acetylglucosamine 4-epimerase, EC 5.1.3.2, 5.1.3.7
   UDP-N-acetyl-D-glucosamine <-> UDP-N-acetyl-D-galactosamine  (cytosol)
   Genes: k141_111_185 or k141_95_845
Subsystem: Aminosugar metabolism

1. Urease, EC 3.5.1.5
   H2O + 2 H+ + Urea -> CO2 + 2 Ammonium  (cytosol)
   Genes: k141_84_92
Subsystem: UREA CYCLE